One subsystem of AGORA2 Staphylococcus aureus subsp aureus 21172, a genome-scale metabolic model of Staphylococcus aureus subsp aureus 21172, version 2.01: 33 reactions and 26 genes.

1. (S)-2-methylbutanoyl-CoA:enzyme N6-(dihydrolipoyl)lysine S-(2-methylbutanoyl)transferase, EC 2.3.1.168
   2-methylbutanoyl-CoA(4-) + dihydrolipoamide <=> S-(2-Methylbutanoyl)-dihydrolipoamide + CoA  (cytosol)
   Genes: SA21172_RS07120

2. 3-methylbutanoyl-CoA:enzyme N6-(dihydrolipoyl)lysine, EC 2.3.1.168
   dihydrolipoamide + Isovaleryl-CoA <=> S-(2-Methylbutanoyl)-dihydrolipoamide + CoA  (cytosol)
   Genes: SA21172_RS07120

3. LPAMMBT2, EC 1.2.4.4
   2-Methyl-1-hydroxybutyl-TPP + lipoamide <=> S-(2-Methylbutanoyl)-dihydrolipoamide + Thiamine diphosphate  (cytosol)
   Genes: SA21172_RS07125 and SA21172_RS07130

4. Branched-chain alpha-keto acid dehydrogenase, E1 component, beta subunit (EC 1.2.4.4)
   3-methyl-2-oxobutanoate + H+ + Thiamine diphosphate => 2-Methyl-1-hydroxypropyl-TPP + CO2  (cytosol)
   Genes: SA21172_RS07125 and SA21172_RS07130

5. LPAMMPT, EC 1.2.4.4
   2-Methyl-1-hydroxypropyl-TPP + lipoamide <=> S-(2-Methylpropanoyl)-dihydrolipoamide + Thiamine diphosphate  (cytosol)
   Genes: SA21172_RS07125 and SA21172_RS07130

6. 2-methylpropanoyl-coa[c]:enzyme N6-(dihydrolipoyl)lysine, EC 2.3.1.168
   dihydrolipoamide + isobutyryl-CoA(4-) <=> S-(2-Methylpropanoyl)-dihydrolipoamide + CoA  (cytosol)
   Genes: SA21172_RS07120

7. 3 methyl 2 oxopentanoate decarboxylase, EC 1.2.4.4
   3-methyl-2-oxopentanoate + H+ + Thiamine diphosphate => 2-Methyl-1-hydroxybutyl-TPP + CO2  (cytosol)
   Genes: SA21172_RS07130 and SA21172_RS07125

8. 4-methyl-2-oxopentanoate decarboxylase, EC 1.2.4.4
   4-methyl-2-oxopentanoate + H+ + Thiamine diphosphate => 3-Methyl-1-hydroxybutyl-TPP + CO2  (cytosol)
   Genes: SA21172_RS07130 and SA21172_RS07125

9. LPAMMBT, EC 1.2.4.4
   3-Methyl-1-hydroxybutyl-TPP + lipoamide <=> S-(3-Methylbutanoyl)-dihydrolipoamide + Thiamine diphosphate  (cytosol)
   Genes: SA21172_RS07125 and SA21172_RS07130

10. (S)-2-Aceto-2-hydroxybutanoate pyruvate-lyase (carboxylating), EC 2.2.1.6
   2-Oxobutanoate + Hydroxy ethyl Thiamin diphosphate <=> (S)-2-Aceto-2-hydroxybutanoate + Thiamine diphosphate  (cytosol)
   Genes: 904723.3.1131_6.peg or 904723.3.1132_7.peg

11. (S)-2-Aceto-2-hydroxybutanoate isomerase, EC 1.1.1.86, 5.4.99.3
   (S)-2-Aceto-2-hydroxybutanoate <=> (R)-3-Hydroxy-3-methyl-2-oxopentanoate  (cytosol)
   Genes: SA21172_RS09535

12. (R)-2,3-Dihydroxy-3-methylpentanoate:NADP+ oxidoreductase, EC 1.1.1.86
   (R)-2,3-Dihydroxy-3-methylpentanoate + NADP+ <=> (R)-3-Hydroxy-3-methyl-2-oxopentanoate + H+ + NADPH  (cytosol)
   Genes: SA21172_RS09535

13. ketol-acid reductoisomerase (2-Acetolactate), EC 1.1.1.86
   (S)-2-Aceto-2-hydroxybutanoate + H+ + NADPH <=> (R)-2,3-Dihydroxy-3-methylpentanoate + NADP+  (cytosol)
   Genes: 904723.3.1133.peg

14. Dihydroxy-acid dehydratase (2,3-dihydroxy-3-methylpentanoate), EC 4.2.1.9
   (R)-2,3-Dihydroxy-3-methylpentanoate => 3-methyl-2-oxopentanoate + H2O  (cytosol)
   Genes: 904723.3.1130.peg

15. Isoleucine Transaminase, EC 2.6.1.42
   2-Oxoglutarate + L-isoleucine <=> 3-methyl-2-oxopentanoate + L-glutamate  (cytosol)
   Genes: 904723.3.240_18.peg

16. Leucine Transaminase, EC 2.6.1.42, 2.6.1.6, 2.6.1.67
   2-Oxoglutarate + L-leucine <=> 4-methyl-2-oxopentanoate + L-glutamate  (cytosol)
   Genes: 904723.3.240_18.peg

17. Valine Transaminase, EC 2.6.1.42, 2.6.1.6
   2-Oxoglutarate + L-valine <=> 3-methyl-2-oxobutanoate + L-glutamate  (cytosol)
   Genes: 904723.3.240_18.peg

18. 3-methyl-2-oxobutanoate synthase, EC 2.3.3.13, 4.1.3.12
   3-Carboxy-3-hydroxy-4-methylpentanoate + CoA + H+ <=> 3-methyl-2-oxobutanoate + Acetyl-CoA + H2O  (cytosol)
   Genes: 904723.3.1134.peg

19. pyruvatethiamin diphosphate acetaldehydetransferase, EC 2.2.1.6
   H+ + Pyruvate + Thiamine diphosphate => CO2 + Hydroxy ethyl Thiamin diphosphate  (cytosol)
   Genes: SA21172_RS10865 or (SA21172_RS09525 and SA21172_RS09530) or SA21172_RS08925 or (SA21172_RS11935 and SA21172_RS11940)

20. 2-Acetolactate pyruvate-lyase (carboxylating), EC 2.2.1.6
   (S)-2-Acetolactate + Thiamine diphosphate <=> Hydroxy ethyl Thiamin diphosphate + Pyruvate  (cytosol)
   Genes: 904723.3.1131_6.peg or 904723.3.1132_7.peg

21. Lipoamide synthase, EC 1.2.4.1
   S-Acetyldihydrolipoamide + Thiamine diphosphate => Hydroxy ethyl Thiamin diphosphate + lipoamide  (cytosol)
   Genes: SA21172_RS11940 and SA21172_RS11935

22. (S)-2-methylbutanoyl-CoA:oxygen 2,3-oxidoreductase, EC 1.3.8.1
   2 2-methylbutanoyl-CoA(4-) + O2 => 2 2-methylcrotonoyl-CoA(4-) + 2 H2O  (cytosol)
   Genes: SA21172_RS10925 or SA21172_RS14740

23. dihydroxy-acid dehydratase (2,3-dihydroxy-3-methylbutanoate), EC 4.2.1.9
   (R)-2,3-Dihydroxy-3-methylbutanoate => 3-methyl-2-oxobutanoate + H2O  (cytosol)
   Genes: 904723.3.1130.peg

24. 3 hydroxyisobutyrate dehydrogenase, EC 1.1.1.31
   3-hydroxy-2-methylpropanoate + NAD+ => 2-methyl-3-oxopropanoate + H+ + NADH  (cytosol)
   Genes: SA21172_RS10660 or SA21172_RS15040

25. (2R,3S)-3-methylmalate:NAD+ oxidoreductase
   D-erythro-3-Methylmalate + NAD+ => 2-Oxobutanoate + CO2 + NADH  (cytosol)
   Genes: 904723.3.1135.peg

26. 3-isopropylmalate dehydrogenase (EC 1.1.1.85)
   3-Carboxy-2-hydroxy-4-methylpentanoate + NAD+ <=> 3-Carboxy-4-methyl-2-oxopentanoate + H+ + NADH  (cytosol)
   Genes: 904723.3.1135.peg

27. 2-Oxo-4-methyl-3-carboxypentanoate decarboxylation, EC 1.1.1.85
   3-Carboxy-4-methyl-2-oxopentanoate + H+ => 4-methyl-2-oxopentanoate + CO2  (cytosol)

28. 3-isopropylmalate dehydratase, EC 4.2.1.33
   3-Carboxy-2-hydroxy-4-methylpentanoate <=> 2-Isopropylmaleate + H2O  (cytosol)
   Genes: 904723.3.1136_15.peg or 904723.3.1137_16.peg

29. 2-isopropylmalate hydratase, EC 4.2.1.33
   2-Isopropylmaleate + H2O <=> 3-Carboxy-3-hydroxy-4-methylpentanoate  (cytosol)
   Genes: 904723.3.1136_15.peg or 904723.3.1137_16.peg

30. ketol-acid reductoisomerase (2,3-dihydroxy-3-methylbutanoate), EC 1.1.1.86
   (R)-2,3-Dihydroxy-3-methylbutanoate + NADP+ <=> (S)-2-Acetolactate + H+ + NADPH  (cytosol)
   Genes: 904723.3.1133.peg

31. (S)-2-Acetolactate isomerase, EC 5.4.99.3, 1.1.1.86
   (S)-2-Acetolactate <=> 2-Oxo-3-hydroxyisovalerate  (cytosol)
   Genes: 904723.3.1133.peg

32. ketol-acid reductoisomerase (2,3-dihydroxy-3-methylbutanoate), EC 1.1.1.86
   (R)-2,3-Dihydroxy-3-methylbutanoate + NADP+ <=> 2-Oxo-3-hydroxyisovalerate + H+ + NADPH  (cytosol)
   Genes: 904723.3.1133.peg

33. 2-Methylacetyl-CoA thiolase, EC 2.3.1.16
   2-methylacetoacetyl-CoA(4-) + CoA => Acetyl-CoA + Propanoyl-CoA  (cytosol)
   Genes: SA21172_RS14115 or SA21172_RS10055 or SA21172_RS10665

Subsystem: Valine, leucine, and isoleucine metabolism